# Carbon fixation in photosynthetic organisms - Lactococcus lactis subsp. cremoris A76
KEGG pathway llr00710
Organism: Lactococcus lactis subsp. cremoris A76 (Prokaryotes > Bacteria > Bacilli > Lactococcus)
Genes are placed on KEGG's reference pathway by orthology. The organism may not use every step.
Class: Metabolism > Energy metabolism

## Reductive pentose phosphate cycle (Calvin cycle) (module M00165, partly present)
(1) CO2 + D-Ribulose 1,5-bisphosphate => 3-Phospho-D-glycerate. Reaction R00024. No gene is listed for this step.
(2) 3-Phospho-D-glycerate => 3-Phospho-D-glyceroyl phosphate. ATP + 3-Phospho-D-glycerate <=> ADP + 3-Phospho-D-glyceroyl phosphate (R01512, EC 2.7.2.3). Catalysed by phosphoglycerate kinase: llh_1455.
(3) 3-Phospho-D-glyceroyl phosphate => D-Glyceraldehyde 3-phosphate. D-Glyceraldehyde 3-phosphate + Orthophosphate + NAD+ <=> 3-Phospho-D-glyceroyl phosphate + NADH + H+ (R01061, EC 1.2.1.12). Catalysed by glyceraldehyde 3-phosphate dehydrogenase (phosphorylating): llh_10220, llh_13075.
(4) D-Glyceraldehyde 3-phosphate <=> Glycerone phosphate (R01015, EC 5.3.1.1). Catalysed by triosephosphate isomerase (TIM): llh_6260.
(5) D-Glyceraldehyde 3-phosphate + Glycerone phosphate => D-Fructose 1,6-bisphosphate. D-Fructose 1,6-bisphosphate <=> Glycerone phosphate + D-Glyceraldehyde 3-phosphate (R01068, EC 4.1.2.13). Catalysed by fructose-bisphosphate aldolase, class II: llh_10990.
(6) D-Fructose 1,6-bisphosphate => D-Fructose 6-phosphate. D-Fructose 1,6-bisphosphate + H2O <=> D-Fructose 6-phosphate + Orthophosphate (R00762, EC 3.1.3.11). Catalysed by fructose-1,6-bisphosphatase III: llh_1515.
(7) D-Fructose 6-phosphate + D-Glyceraldehyde 3-phosphate <=> D-Erythrose 4-phosphate + D-Xylulose 5-phosphate (R01067, EC 2.2.1.1). Catalysed by transketolase: llh_4370.
(8) D-Erythrose 4-phosphate + Glycerone phosphate => Sedoheptulose 1,7-bisphosphate. Sedoheptulose 1,7-bisphosphate <=> Glycerone phosphate + D-Erythrose 4-phosphate (R01829, EC 4.1.2.13). Catalysed by fructose-bisphosphate aldolase, class II: llh_10990.
(9) From the product of step 7: D-Erythrose 4-phosphate + D-Fructose 6-phosphate => Sedoheptulose 7-phosphate + D-Glyceraldehyde 3-phosphate. Reaction R08575. No gene is listed for this step.
(10) From the product of step 8: Sedoheptulose 1,7-bisphosphate => Sedoheptulose 7-phosphate. Reaction R01845. No gene is listed for this step.
(11) Sedoheptulose 7-phosphate + D-Glyceraldehyde 3-phosphate <=> D-Ribose 5-phosphate + D-Xylulose 5-phosphate (R01641, EC 2.2.1.1). Catalysed by transketolase: llh_4370.
(12) D-Ribose 5-phosphate <=> D-Ribulose 5-phosphate (R01056, EC 5.3.1.6). Catalysed by ribose 5-phosphate isomerase A: llh_12995; ribose 5-phosphate isomerase B: llh_4825.
(13) From the product of step 11: D-Xylulose 5-phosphate => D-Ribulose 5-phosphate. D-Ribulose 5-phosphate <=> D-Xylulose 5-phosphate (R01529, EC 5.1.3.1). Catalysed by ribulose-phosphate 3-epimerase: llh_11095, llh_4820.
(14) D-Ribulose 5-phosphate => D-Ribulose 1,5-bisphosphate. Reaction R01523. No gene is listed for this step.
